Lysine metabolism in Variovorax paradoxus EPS
Subsystem of EMBL GEMs Variovorax paradoxus EPS, a genome-scale metabolic model of Variovorax paradoxus EPS. It holds 11 reactions and 6 genes.
The model file names no subsystems; reactions are grouped by the subsystem or pathway that their identifiers have in BiGG, VMH, KEGG or MetaCyc, so a group may be only a fragment of its pathway.

1. 2 aminoadipate transaminase, EC 2.6.1.39
   L-Glutamate + 2 Oxoadipate <-> 2-Oxoglutarate + L 2 Aminoadipate  (cytosol)

2. Lysine racemase, EC 5.1.1.9
   L-Lysine <-> D-Lysine  (cytosol)

3. D Lysinepyruvate aminotransferase
   Pyruvate + D-Lysine <-> D-Alanine + 6-Amino-2-oxohexanoate  (cytosol)

4. PPD2CSPp spontaneous cyclization reaction
   6-Amino-2-oxohexanoate <-> H2O + Delta1-Piperideine-2-carboxylate  (cytosol)

5. L PipecolateNADP 2 oxidoreductase, EC 1.5.1.21
   H+ + Nicotinamide adenine dinucleotide phosphate - reduced + Delta1-Piperideine-2-carboxylate -> Nicotinamide adenine dinucleotide phosphate + L-Pipecolate  (cytosol)
   Genes: WP_013539263.1

6. L Pipecolateoxygen 1 6 oxidoreductase, EC 1.5.3.7
   O2 + L-Pipecolate -> H+ + Hydrogen peroxide + 2,3,4,5-Tetrahydropyridine-2-carboxylate  (cytosol)
   Genes: WP_041943919.1

7. AAPSAS, EC 1.2.1.31, 1.4.1.18
   H+ + H2O + 2,3,4,5-Tetrahydropyridine-2-carboxylate <-> L 2 Aminoadipate 6 semialdehyde  (cytosol)

8. L-aminoadipate-semialdehyde dehydrogenase (NADH), EC 1.2.1.31
   H2O + Nicotinamide adenine dinucleotide + L 2 Aminoadipate 6 semialdehyde -> 2 H+ + Nicotinamide adenine dinucleotide - reduced + L 2 Aminoadipate  (cytosol)
   Genes: WP_013538792.1

9. 2 Oxoadipatelipoamde 2 oxidoreductase decarboxylating and acceptor succinylating, EC 1.2.4.2
   H+ + 2 Oxoadipate + Lipoamide -> CO2 + S-Glutaryldihydrolipoamide  (cytosol)
   Genes: WP_013542128.1

10. Glutaryl CoAdihydrolipoamide S succinyltransferase, EC 2.3.1.61
   Coenzyme A + S-Glutaryldihydrolipoamide -> Dihydrolipoamide + Glutaryl-CoA  (cytosol)
   Genes: WP_013542129.1

11. Glutaryl-CoA dehydrogenase (citosol), EC 1.3.99.7
   Flavin adenine dinucleotide oxidized + H+ + Glutaryl-CoA -> Crotonoyl-CoA + CO2 + Flavin adenine dinucleotide reduced  (cytosol)
   Genes: WP_013538599.1

Genes: WP_013539263.1, WP_013538792.1, WP_013542129.1, WP_013538599.1, WP_041943919.1, WP_013542128.1